AGORA2 Actinomyces sp ICM47: Terpenoid backbone biosynthesis
Organism: Actinomyces sp ICM47
15 reactions and 8 genes.

reaction | equation | compartment | EC | gene rule | PMID
DXPS: 1-deoxy-D-xylulose 5-phosphate synthase | Glyceraldehyde 3-phosphate + H+ + Pyruvate → CO2 + 1-deoxy-D-xylulose 5-phosphate | cytosol | 4.1.3.37 | HMPREF1136_RS08100 | -
DXPRIr: 1-deoxy-D-xylulose reductoisomerase, reversible | 1-deoxy-D-xylulose 5-phosphate + H+ + NADPH ⇌ 2-C-methyl-D-erythritol 4-phosphate + NADP+ | cytosol | 1.1.1.267 | HMPREF1136_RS06685 | -
MEPCT: 2-C-methyl-D-erythritol 4-phosphate cytidylyltransferase | 2-C-methyl-D-erythritol 4-phosphate + CTP + H+ → 4-(cytidine 5-diphospho)-2-C-methyl-D-erythritol + Diphosphate | cytosol | 2.7.7.60 | HMPREF1136_RS03335 | -
CDPMEK: 4-(cytidine 5-diphospho)-2-C-methyl-D-erythritol kinase | 4-(cytidine 5-diphospho)-2-C-methyl-D-erythritol + ATP → 2-phospho-4-(cytidine 5-diphospho)-2-C-methyl-D-erythritol + ADP + H+ | cytosol | 2.7.1.148 | HMPREF1136_RS03570 | -
MECDPS: 2-C-methyl-D-erythritol 2,4-cyclodiphosphate synthase | 2-phospho-4-(cytidine 5-diphospho)-2-C-methyl-D-erythritol → 2-C-methyl-D-erythritol 2,4-cyclodiphosphate + CMP | cytosol | 4.6.1.12 | HMPREF1136_RS03310 | -
MECDPDH2: 2C-methyl-D-erythritol 2,4 cyclodiphosphate dehydratase | 2-C-methyl-D-erythritol 2,4-cyclodiphosphate + NADH → 1-hydroxy-2-methyl-2-(E)-butenyl 4-diphosphate + H2O + NAD+ | cytosol | 1.17.7.1 | HMPREF1136_RS06675 | -
DMPPS: 1-hydroxy-2-methyl-2-(E)-butenyl 4-diphosphate reductase (dmpp) | 1-hydroxy-2-methyl-2-(E)-butenyl 4-diphosphate + H+ + NADH → Dimethylallyl diphosphate + H2O + NAD+ | cytosol | 1.17.1.2 | HMPREF1136_RS05370 | -
DMPPS2r: 4-hydroxy-3-methylbut-2-enyl diphosphate reductase (NADP), reversible | 1-hydroxy-2-methyl-2-(E)-butenyl 4-diphosphate + H+ + NADPH ⇌ Dimethylallyl diphosphate + H2O + NADP+ | cytosol | 1.17.1.2 | HMPREF1136_RS05370 | -
IPDPS: 1-hydroxy-2-methyl-2-(E)-butenyl 4-diphosphate reductase (ipdp) | 1-hydroxy-2-methyl-2-(E)-butenyl 4-diphosphate + H+ + NADH → H2O + Isopentenyl diphosphate + NAD+ | cytosol | 1.17.1.2 | HMPREF1136_RS05370 | -
GGTT: geranylgeranyltranstransferase | 2-trans,6-trans,10-trans-geranylgeranyl diphosphate(3-) + Isopentenyl diphosphate → all-trans-Pentaprenyl diphosphate + Diphosphate | cytosol | 2.5.1.81 | HMPREF1136_RS01105 | -
PPTT: trans-pentaprenyltranstransferase | Isopentenyl diphosphate + all-trans-Pentaprenyl diphosphate → all-trans-Hexaprenyl diphosphate + Diphosphate | cytosol | 2.5.1.90 | HMPREF1136_RS01105 | -
HEXTT: trans-hexaprenyltranstransferase | all-trans-Hexaprenyl diphosphate + Isopentenyl diphosphate → all-trans-Heptaprenyl diphosphate + Diphosphate | cytosol | 2.5.1.30 | HMPREF1136_RS01105 | -
HETT: all-trans-Heptaprenyltransferase | all-trans-Heptaprenyl diphosphate + Isopentenyl diphosphate → all-trans-Octaprenyl diphosphate + Diphosphate | cytosol | 2.5.1.90 | HMPREF1136_RS01105 | -
OCTT: All-trans-Octaprenyltransferase | Isopentenyl diphosphate + all-trans-Octaprenyl diphosphate → all-trans-Nonaprenyl diphosphate; solanesyl diphosphate + Diphosphate | cytosol | - | HMPREF1136_RS01105 | -
IPDPS2: isopentenyl-diphosphateNAD(P)+ oxidoreductase | 1-hydroxy-2-methyl-2-(E)-butenyl 4-diphosphate + H+ + NADPH → H2O + Isopentenyl diphosphate + NADP+ | cytosol | 1.17.1.2 | HMPREF1136_RS05370 | -